ST_LMG18311 (SizheQiu/DLTKcat): Pyruvate metabolism
Organism: an organism or community that the file does not name
4 reactions and 8 genes.
The model file names no subsystems; reactions are grouped by the subsystem or pathway that their identifiers have in BiGG, VMH, KEGG or MetaCyc, so a group may be only a fragment of its pathway.

- Acetate + ATP(4-) <-> Acetyl phosphate + ADP in the cytosol. acetate kinase (EC 2.7.2.1, 2.7.2.15), encoded by stu1857.
- Acetyl-CoA + phosphate <-> Acetyl phosphate + CoA in the cytosol. phosphotransacetylase (EC 2.3.1.8), encoded by stu1455.
- Ethanol + NAD+ <-> Acetaldehyde + H+ + NADH in the cytosol. alcohol dehydrogenase ethanol NAD (EC 1.1.1.1, 1.1.1.71), encoded by stu0880 or stu0881 or stu0882 or stu0936.
- CoA + pyruvate <-> Acetyl-CoA + Formate in the cytosol. Formate C acetyltransferase (EC 2.3.1.54), encoded by stu1640 and stu1657.

Genes: stu1857, stu0880, stu0881, stu0882, stu0936, stu1640, stu1657, stu1455